Organism: Bos taurus
Category: Metabolite Pathway / Metabolic
Propagated by homology from SMP0040027

Summary
A triglyceride (TG, triacylglycerol, TAG, or triacylglyceride) is an ester derived from glycerol and three fatty acids. Triglycerides are the main constituents of body fat in humans and other animals, as well as vegetable fat. They are also present in the blood to enable the bidirectional transference of adipose fat and blood glucose from the liver, and are a major component of human skin oils. (Wikipedia) De novo biosynthesis of triglycerides is also known as the phosphatidic acid pathway, and it is mainly associated with the liver and adipose tissue. All membrane-localized enzymes are coloured dark green in the image. First, dihydroxyacetone phosphate (or glycerone phosphate) from glycolysis is used by the cytosolic enzyme glycerol-3-phosphate dehydrogenase [NAD(+)] to synthesize sn-glycerol 3-phosphate. Second, the mitochondrial outer membrane enzyme glycerol-3-phosphate acyltransferase esterifies an acyl-group to the sn-1 position of sn-glycerol 3-phosphate to form 1-acyl-sn-glycerol 3-phosphate (lysophosphatidic acid or LPA). The next three steps are localized to the endoplasmic reticulum membrane. The enzyme 1-acyl-sn-glycerol-3-phosphate acyltransferase converts LPA into phosphatidic acid (1,2-diacyl-sn-glycerol 3-phosphate) by esterifying an acyl-group to the sn-2 position of the glycerol backbone. Next, magnesium-dependent phosphatidate phosphatase catalyzes the conversion of phosphatidic acid into diacylglycerol. Last, the enzyme diacylglycerol O-acyltransferase synthesizes triacylglycerol from diacylglycerol and a fatty acyl-CoA.

Reactions among these elements
1. Dihydroxyacetone phosphate + NADH => Glycerol 3-phosphate + NAD; catalysed by Glycerol-3-phosphate dehydrogenase [NAD(+)], cytoplasmic (GPD1)
2. Isoeicosanoyl-CoA + Glycerol 3-phosphate => Coenzyme A + LysoPA(i-20:0/0:0); catalysed by Glycerol-3-phosphate acyltransferase (GNPAT)
3. LysoPA(i-20:0/0:0) + Heptadecanoyl-CoA => Coenzyme A + PA(i-20:0/17:0); catalysed by 1-Acyl-sn-glycerol-3-phosphate acyltransferase (AGPAT1)
4. PA(i-20:0/17:0) + Water => DG(i-20:0/17:0/0:0) + Phosphate; catalysed by Phosphatidate phosphatase
5. DG(i-20:0/17:0/0:0) + Anteisoheneicosanoyl-CoA => TG(i-20:0/17:0/a-21:0) + Coenzyme A; catalysed by Diacylglycerol O-acyltransferase

Proteins
Glycerol-3-phosphate dehydrogenase [NAD(+)], cytoplasmic (GPD1, Q5EA88)

Metabolites
Anteisoheneicosanoyl-CoA; Coenzyme A; DG(i-20:0/17:0/0:0); Dihydroxyacetone phosphate; Glycerol 3-phosphate; Heptadecanoyl-CoA; Hydrogen Ion; Isoeicosanoyl-CoA; LysoPA(i-20:0/0:0); NAD; NADH; PA(i-20:0/17:0); Phosphate; TG(i-20:0/17:0/a-21:0); Water

References
PMID 16305752, PMID 16276094, PMID 11860120, PMID 19393038, PMID 11827942, PMID 12077321

Pathway: De Novo Triacylglycerol Biosynthesis TG(i-20:0/17:0/a-21:0) (SMP0163858, PW165527)